# Metabolic pathways - Oceanicaulis alexandrii (part 2 of 6)
KEGG pathway oax01100
Organism: Oceanicaulis alexandrii (Prokaryotes > Bacteria > Alphaproteobacteria > Oceanicaulis)
The steps and any description are KEGG's general ones. This genome's genes are matched to them by orthology.
Only part of this genome's gene assignments is listed here.

Histidine biosynthesis, PRPP => histidine (module M00026, complete in this genome):
6) D-erythro-1-(Imidazol-4-yl)glycerol 3-phosphate <=> 3-(Imidazol-4-yl)-2-oxopropyl phosphate. D-erythro-1-(Imidazol-4-yl)glycerol 3-phosphate <=> 3-(Imidazol-4-yl)-2-oxopropyl phosphate + H2O (R03457, EC 4.2.1.19). Catalysed by imidazoleglycerol-phosphate dehydratase / histidinol-phosphatase: hisB (ABWI01_01945).
7) 3-(Imidazol-4-yl)-2-oxopropyl phosphate <=> L-Histidinol phosphate. L-Histidinol phosphate + 2-Oxoglutarate <=> 3-(Imidazol-4-yl)-2-oxopropyl phosphate + L-Glutamate (R03243, EC 2.6.1.9). Catalysed by histidinol-phosphate aminotransferase: hisC (ABWI01_06560).
8) L-Histidinol phosphate <=> L-Histidinol. L-Histidinol phosphate + H2O <=> L-Histidinol + Orthophosphate (R03013, EC 3.1.3.15). Catalysed by imidazoleglycerol-phosphate dehydratase / histidinol-phosphatase: hisB.
9) L-Histidinol <=> L-Histidinal. L-Histidinol + NAD+ <=> L-Histidinal + NADH + H+ (R03012, EC 1.1.1.23). Catalysed by histidinol dehydrogenase: hisD (ABWI01_01950).
10) L-Histidinal <=> L-Histidine. L-Histidinal + H2O + NAD+ <=> L-Histidine + NADH + H+ (R01163, EC 1.1.1.23). Catalysed by histidinol dehydrogenase: hisD.

Lysine biosynthesis, succinyl-DAP pathway, aspartate => lysine (module M00016, complete in this genome):
1) L-Aspartate <=> 4-Phospho-L-aspartate. ATP + L-Aspartate <=> ADP + 4-Phospho-L-aspartate (R00480, EC 2.7.2.4). Catalysed by aspartate kinase: ABWI01_11780; bifunctional diaminopimelate decarboxylase / aspartate kinase: ABWI01_05815.
2) 4-Phospho-L-aspartate <=> L-Aspartate 4-semialdehyde. L-Aspartate 4-semialdehyde + Orthophosphate + NADP+ <=> 4-Phospho-L-aspartate + NADPH + H+ (R02291, EC 1.2.1.11). Catalysed by aspartate-semialdehyde dehydrogenase: ABWI01_09615.
3) L-Aspartate 4-semialdehyde <=> (2S,4S)-4-Hydroxy-2,3,4,5-tetrahydrodipicolinate. L-Aspartate 4-semialdehyde + Pyruvate <=> (2S,4S)-4-Hydroxy-2,3,4,5-tetrahydrodipicolinate + H2O (R10147, EC 4.3.3.7). Catalysed by 4-hydroxy-tetrahydrodipicolinate synthase: dapA (ABWI01_01835).
4) (2S,4S)-4-Hydroxy-2,3,4,5-tetrahydrodipicolinate <=> 2,3,4,5-Tetrahydrodipicolinate. 2,3,4,5-Tetrahydrodipicolinate + NAD+ + H2O <=> (2S,4S)-4-Hydroxy-2,3,4,5-tetrahydrodipicolinate + NADH + H+ (R04198, EC 1.17.1.8). Catalysed by 4-hydroxy-tetrahydrodipicolinate reductase: dapB (ABWI01_08410). Alternatively: 2,3,4,5-Tetrahydrodipicolinate + NADP+ + H2O <=> (2S,4S)-4-Hydroxy-2,3,4,5-tetrahydrodipicolinate + NADPH + H+ (R04199, EC 1.17.1.8). Catalysed by 4-hydroxy-tetrahydrodipicolinate reductase: dapB.
5) 2,3,4,5-Tetrahydrodipicolinate <=> N-Succinyl-2-L-amino-6-oxoheptanedioate. Succinyl-CoA + 2,3,4,5-Tetrahydrodipicolinate + H2O <=> CoA + N-Succinyl-2-L-amino-6-oxoheptanedioate (R04365, EC 2.3.1.117). Catalysed by 2,3,4,5-tetrahydropyridine-2,6-dicarboxylate N-succinyltransferase: dapD (ABWI01_06030).
6) N-Succinyl-2-L-amino-6-oxoheptanedioate <=> N-Succinyl-LL-2,6-diaminoheptanedioate. N-Succinyl-LL-2,6-diaminoheptanedioate + 2-Oxoglutarate <=> N-Succinyl-2-L-amino-6-oxoheptanedioate + L-Glutamate (R04475, EC 2.6.1.17). Catalysed by acetylornithine/N-succinyldiaminopimelate aminotransferase: ABWI01_11885.
7) N-Succinyl-LL-2,6-diaminoheptanedioate <=> LL-2,6-Diaminoheptanedioate. N-Succinyl-LL-2,6-diaminoheptanedioate + H2O <=> Succinate + LL-2,6-Diaminoheptanedioate (R02734, EC 3.5.1.18). Catalysed by succinyl-diaminopimelate desuccinylase: dapE (ABWI01_06035).
8) LL-2,6-Diaminoheptanedioate <=> meso-2,6-Diaminoheptanedioate (R02735, EC 5.1.1.7). Catalysed by diaminopimelate epimerase: dapF (ABWI01_09185).
9) meso-2,6-Diaminoheptanedioate <=> L-Lysine. meso-2,6-Diaminoheptanedioate <=> L-Lysine + CO2 (R00451, EC 4.1.1.20). Catalysed by bifunctional diaminopimelate decarboxylase / aspartate kinase: ABWI01_05815.

Leucine degradation, leucine => acetoacetate + acetyl-CoA (module M00036, complete in this genome):
1) L-Leucine <=> 4-Methyl-2-oxopentanoate. L-Leucine + 2-Oxoglutarate <=> 4-Methyl-2-oxopentanoate + L-Glutamate (R01090, EC 2.6.1.42). Catalysed by branched-chain amino acid aminotransferase: ABWI01_05780, ABWI01_10210.
2) 4-Methyl-2-oxopentanoate + Enzyme N6-(lipoyl)lysine => [Dihydrolipoyllysine-residue (2-methylpropanoyl)transferase] S-(3-methylbutanoyl)dihydrolipoyllysine. 4-Methyl-2-oxopentanoate + Thiamin diphosphate <=> 3-Methyl-1-hydroxybutyl-ThPP + CO2 (R07601, EC 1.2.4.4). Catalysed by 2-oxoisovalerate dehydrogenase E1 component subunit alpha: ABWI01_12050; 2-oxoisovalerate dehydrogenase E1 component subunit beta: ABWI01_12055. Then: 3-Methyl-1-hydroxybutyl-ThPP + Enzyme N6-(lipoyl)lysine <=> [Dihydrolipoyllysine-residue (2-methylpropanoyl)transferase] S-(3-methylbutanoyl)dihydrolipoyllysine + Thiamin diphosphate (R07602, EC 1.2.4.4). Catalysed by 2-oxoisovalerate dehydrogenase E1 component subunit alpha: ABWI01_12050; 2-oxoisovalerate dehydrogenase E1 component subunit beta: ABWI01_12055.
3) [Dihydrolipoyllysine-residue (2-methylpropanoyl)transferase] S-(3-methylbutanoyl)dihydrolipoyllysine <=> 3-Methylbutanoyl-CoA + Enzyme N6-(dihydrolipoyl)lysine. 3-Methylbutanoyl-CoA + Enzyme N6-(dihydrolipoyl)lysine <=> CoA + [Dihydrolipoyllysine-residue (2-methylpropanoyl)transferase] S-(3-methylbutanoyl)dihydrolipoyllysine (R04097, EC 2.3.1.168). Catalysed by 2-oxoisovalerate dehydrogenase E2 component (dihydrolipoyl transacylase): ABWI01_12060.
4) Enzyme N6-(dihydrolipoyl)lysine <=> Enzyme N6-(lipoyl)lysine. Reaction R07618 (lpdA), as in step 6 of module M00009.
5) From the product of step 3: 3-Methylbutanoyl-CoA <=> 3-Methylcrotonyl-CoA. 3-Methylbutanoyl-CoA + FAD <=> 3-Methylcrotonyl-CoA + FADH2 (R04095, EC 1.3.8.4, 1.3.8.7). Catalysed by acyl-CoA dehydrogenase: ABWI01_05115, ABWI01_08595; isovaleryl-CoA dehydrogenase: ABWI01_02485.
6) 3-Methylcrotonyl-CoA <=> 3-Methylglutaconyl-CoA. ATP + 3-Methylcrotonyl-CoA + HCO3- <=> ADP + Orthophosphate + 3-Methylglutaconyl-CoA (R04138, EC 6.4.1.4). Catalysed by 3-methylcrotonyl-CoA carboxylase alpha subunit: ABWI01_02405, ABWI01_06990; 3-methylcrotonyl-CoA carboxylase beta subunit: ABWI01_02450.
7) 3-Methylglutaconyl-CoA <=> (S)-3-Hydroxy-3-methylglutaryl-CoA. (S)-3-Hydroxy-3-methylglutaryl-CoA <=> 3-Methylglutaconyl-CoA + H2O (R02085, EC 4.2.1.18). Catalysed by methylglutaconyl-CoA hydratase: ABWI01_02415.
8) (S)-3-Hydroxy-3-methylglutaryl-CoA <=> Acetoacetate. (S)-3-Hydroxy-3-methylglutaryl-CoA <=> Acetyl-CoA + Acetoacetate (R01360, EC 4.1.3.4). Catalysed by hydroxymethylglutaryl-CoA lyase: ABWI01_06630.

Methionine biosynthesis, aspartate => homoserine => methionine (module M00017, complete in this genome):
1) L-Aspartate <=> 4-Phospho-L-aspartate. Reaction R00480 (ABWI01_11780, ABWI01_05815), as in step 1 of module M00016.
2) 4-Phospho-L-aspartate <=> L-Aspartate 4-semialdehyde. Reaction R02291 (ABWI01_09615), as in step 2 of module M00016.
3) L-Aspartate 4-semialdehyde <=> L-Homoserine. L-Homoserine + NAD+ <=> L-Aspartate 4-semialdehyde + NADH + H+ (R01773, EC 1.1.1.3). Catalysed by homoserine dehydrogenase: ABWI01_10180, ABWI01_10285. Alternatively: L-Homoserine + NADP+ <=> L-Aspartate 4-semialdehyde + NADPH + H+ (R01775, EC 1.1.1.3). Catalysed by homoserine dehydrogenase: ABWI01_10180, ABWI01_10285.
4) L-Homoserine <=> O-Succinyl-L-homoserine. Succinyl-CoA + L-Homoserine <=> CoA + O-Succinyl-L-homoserine (R01777, EC 2.3.1.46). Catalysed by homoserine O-acetyltransferase/O-succinyltransferase: ABWI01_10290.
5) O-Succinyl-L-homoserine <=> L-Cystathionine. O-Succinyl-L-homoserine + L-Cysteine <=> L-Cystathionine + Succinate (R03260, EC 2.5.1.48). Catalysed by cystathionine gamma-synthase: ABWI01_01695, ABWI01_10295.
6) From the product of step 3: L-Homoserine <=> O-Phospho-L-homoserine. ATP + L-Homoserine <=> ADP + O-Phospho-L-homoserine (R01771, EC 2.7.1.39). Catalysed by homoserine kinase: ABWI01_10175.
7) O-Phospho-L-homoserine <=> L-Cystathionine. Reaction R13363.
8) L-Cystathionine <=> L-Homocysteine. L-Cystathionine + H2O <=> L-Homocysteine + Ammonia + Pyruvate (R01286, EC 4.4.1.13). Catalysed by cysteine-S-conjugate beta-lyase: metC (ABWI01_01430).
9) L-Homocysteine <=> L-Methionine. 5-Methyltetrahydrofolate + L-Homocysteine <=> Tetrahydrofolate + L-Methionine (R00946, EC 2.1.1.13). Catalysed by 5-methyltetrahydrofolate--homocysteine methyltransferase: metH (ABWI01_12720).

Deoxyribonucleotide biosynthesis, ADP/GDP/CDP/UDP => dATP/dGTP/dCTP/dUTP (module M00053, complete in this genome):
1) ADP <=> dADP. dADP + Thioredoxin disulfide + H2O <=> Thioredoxin + ADP (R02017, EC 1.17.4.1). Catalysed by ribonucleoside-diphosphate reductase alpha chain: ABWI01_00285, ABWI01_11855; ribonucleoside-diphosphate reductase beta chain: ABWI01_11870.
2) dADP <=> dATP. ATP + dADP <=> ADP + dATP (R01137, EC 2.7.4.6). Catalysed by nucleoside-diphosphate kinase: ndk (ABWI01_02615).
3) New starting compound: GDP <=> dGDP. dGDP + Thioredoxin disulfide + H2O <=> GDP + Thioredoxin (R02019, EC 1.17.4.1). Catalysed by ribonucleoside-diphosphate reductase alpha chain: ABWI01_00285, ABWI01_11855; ribonucleoside-diphosphate reductase beta chain: ABWI01_11870.
4) dGDP <=> dGTP. ATP + dGDP <=> ADP + dGTP (R01857, EC 2.7.4.6). Catalysed by nucleoside-diphosphate kinase: ndk.
5) New starting compound: CDP <=> dCDP. dCDP + Thioredoxin disulfide + H2O <=> Thioredoxin + CDP (R02024, EC 1.17.4.1). Catalysed by ribonucleoside-diphosphate reductase alpha chain: ABWI01_00285, ABWI01_11855; ribonucleoside-diphosphate reductase beta chain: ABWI01_11870.
6) dCDP <=> dCTP. ATP + dCDP <=> ADP + dCTP (R02326, EC 2.7.4.6). Catalysed by nucleoside-diphosphate kinase: ndk.
7) New starting compound: UDP <=> dUDP. dUDP + Thioredoxin disulfide + H2O <=> Thioredoxin + UDP (R02018, EC 1.17.4.1). Catalysed by ribonucleoside-diphosphate reductase alpha chain: ABWI01_00285, ABWI01_11855; ribonucleoside-diphosphate reductase beta chain: ABWI01_11870.
8) dUDP <=> dUTP. ATP + dUDP <=> ADP + dUTP (R02331, EC 2.7.4.6). Catalysed by nucleoside-diphosphate kinase: ndk.

Arginine biosynthesis, glutamate => acetylcitrulline => arginine (module M00845, complete in this genome):
1) L-Glutamate <=> N-Acetyl-L-glutamate. Acetyl-CoA + L-Glutamate <=> CoA + N-Acetyl-L-glutamate (R00259, EC 2.3.1.1). Catalysed by bifunctional N-acetylglutamate synthase/kinase: ABWI01_06285.
2) N-Acetyl-L-glutamate <=> N-Acetyl-L-glutamate 5-phosphate. ATP + N-Acetyl-L-glutamate <=> ADP + N-Acetyl-L-glutamate 5-phosphate (R02649, EC 2.7.2.8). Catalysed by bifunctional N-acetylglutamate synthase/kinase: ABWI01_06285.
3) N-Acetyl-L-glutamate 5-phosphate <=> N-Acetyl-L-glutamate 5-semialdehyde. N-Acetyl-L-glutamate 5-semialdehyde + Orthophosphate + NADP+ <=> N-Acetyl-L-glutamate 5-phosphate + NADPH + H+ (R03443, EC 1.2.1.38). Catalysed by N-acetyl-gamma-glutamyl-phosphate reductase: argC (ABWI01_06280).
4) N-Acetyl-L-glutamate 5-semialdehyde <=> N-Acetylornithine. N-Acetylornithine + 2-Oxoglutarate <=> N-Acetyl-L-glutamate 5-semialdehyde + L-Glutamate (R02283, EC 2.6.1.11). Catalysed by acetylornithine/N-succinyldiaminopimelate aminotransferase: ABWI01_11885.
5) N-Acetylornithine + Carbamoyl phosphate <=> N-Acetyl-L-citrulline. Carbamoyl phosphate + N-Acetylornithine <=> Orthophosphate + N-Acetyl-L-citrulline (R07245, EC 2.1.3.9). Catalysed by N-acetylornithine carbamoyltransferase: ABWI01_06290.
6) N-Acetyl-L-citrulline <=> L-Citrulline. N-Acetyl-L-citrulline + H2O <=> Acetate + L-Citrulline (R09107, EC 3.5.1.16). Catalysed by acetylornithine deacetylase: argE (ABWI01_10395).
7) L-Citrulline + L-Aspartate <=> N-(L-Arginino)succinate. ATP + L-Citrulline + L-Aspartate <=> AMP + Diphosphate + N-(L-Arginino)succinate (R01954, EC 6.3.4.5). Catalysed by argininosuccinate synthase: ABWI01_07165.
8) N-(L-Arginino)succinate <=> L-Arginine + Fumarate. N-(L-Arginino)succinate <=> Fumarate + L-Arginine (R01086, EC 4.3.2.1). Catalysed by argininosuccinate lyase: argH (ABWI01_06515).

PreQ1 biosynthesis, GTP => 7-Aminomethyl-7-deazaguanine (module M00988, complete in this genome):
1) GTP <=> Formamidopyrimidine nucleoside triphosphate. Reaction R00428 (folE), as in step 1 of module M00126.
2) Formamidopyrimidine nucleoside triphosphate <=> 2,5-Diaminopyrimidine nucleoside triphosphate. Reaction R05046 (folE), as in step 2 of module M00126.
3) 2,5-Diaminopyrimidine nucleoside triphosphate <=> 2,5-Diamino-6-(5'-triphosphoryl-3',4'-trihydroxy-2'-oxopentyl)-amino-4-oxopyrimidine. Reaction R05048 (folE), as in step 3 of module M00126.
4) 2,5-Diamino-6-(5'-triphosphoryl-3',4'-trihydroxy-2'-oxopentyl)-amino-4-oxopyrimidine <=> 7,8-Dihydroneopterin 3'-triphosphate. Reaction R04639 (folE), as in step 4 of module M00126.
5) 7,8-Dihydroneopterin 3'-triphosphate <=> 6-Carboxy-5,6,7,8-tetrahydropterin. 7,8-Dihydroneopterin 3'-triphosphate + H2O <=> 6-Carboxy-5,6,7,8-tetrahydropterin + Acetaldehyde + Triphosphate (R09959, EC 4.1.2.50). Catalysed by 6-pyruvoyltetrahydropterin/6-carboxytetrahydropterin synthase: ABWI01_00195.
6) 6-Carboxy-5,6,7,8-tetrahydropterin <=> 7-Carboxy-7-carbaguanine. 6-Carboxy-5,6,7,8-tetrahydropterin <=> 7-Carboxy-7-carbaguanine + Ammonia (R10002, EC 4.3.99.3). Catalysed by 7-carboxy-7-deazaguanine synthase: queE (ABWI01_12155).
7) 7-Carboxy-7-carbaguanine <=> 7-Cyano-7-carbaguanine. 2 ATP + Ammonia + 7-Carboxy-7-carbaguanine <=> 2 AMP + 2 Diphosphate + 7-Cyano-7-carbaguanine (R09978, EC 6.3.4.20). Catalysed by 7-cyano-7-deazaguanine synthase: queC (ABWI01_12150).
8) 7-Cyano-7-carbaguanine <=> 7-Aminomethyl-7-carbaguanine. 7-Aminomethyl-7-carbaguanine + 2 NADP+ <=> 7-Cyano-7-carbaguanine + 2 NADPH + 2 H+ (R07605, EC 1.7.1.13). Catalysed by 7-cyano-7-deazaguanine reductase: queF (ABWI01_13840).

Shikimate pathway, phosphoenolpyruvate + erythrose-4P => chorismate (module M00022, complete in this genome):
1) Phosphoenolpyruvate + D-Erythrose 4-phosphate <=> 2-Dehydro-3-deoxy-D-arabino-heptonate 7-phosphate. Phosphoenolpyruvate + D-Erythrose 4-phosphate + H2O <=> 2-Dehydro-3-deoxy-D-arabino-heptonate 7-phosphate + Orthophosphate (R01826, EC 2.5.1.54). Catalysed by 3-deoxy-7-phosphoheptulonate synthase: ABWI01_13645.
2) 2-Dehydro-3-deoxy-D-arabino-heptonate 7-phosphate <=> 3-Dehydroquinate. 2-Dehydro-3-deoxy-D-arabino-heptonate 7-phosphate <=> 3-Dehydroquinate + Orthophosphate (R03083, EC 4.2.3.4). Catalysed by 3-dehydroquinate synthase: aroB (ABWI01_11690).
3) 3-Dehydroquinate <=> 3-Dehydroshikimate. 3-Dehydroquinate <=> 3-Dehydroshikimate + H2O (R03084, EC 4.2.1.10). Catalysed by 3-dehydroquinate dehydratase II: aroQ (ABWI01_00320).
4) 3-Dehydroshikimate <=> Shikimate. Shikimate + NADP+ <=> 3-Dehydroshikimate + NADPH + H+ (R02413, EC 1.1.1.25). Catalysed by shikimate dehydrogenase: aroE (ABWI01_08960).
5) Shikimate <=> Shikimate 3-phosphate. ATP + Shikimate <=> ADP + Shikimate 3-phosphate (R02412, EC 2.7.1.71). Catalysed by shikimate kinase: ABWI01_11695.
6) Shikimate 3-phosphate <=> 5-O-(1-Carboxyvinyl)-3-phosphoshikimate. Phosphoenolpyruvate + Shikimate 3-phosphate <=> Orthophosphate + 5-O-(1-Carboxyvinyl)-3-phosphoshikimate (R03460, EC 2.5.1.19). Catalysed by 3-phosphoshikimate 1-carboxyvinyltransferase: aroA (ABWI01_08045).
7) 5-O-(1-Carboxyvinyl)-3-phosphoshikimate <=> Chorismate. 5-O-(1-Carboxyvinyl)-3-phosphoshikimate <=> Chorismate + Orthophosphate (R01714, EC 4.2.3.5). Catalysed by chorismate synthase: aroC (ABWI01_04355).

UDP-MurNAc biosynthesis, Fru-6P => UDP-MurNAc (module M00995, complete in this genome):
1) D-Fructose 6-phosphate <=> D-Glucosamine 6-phosphate. L-Glutamine + D-Fructose 6-phosphate <=> L-Glutamate + D-Glucosamine 6-phosphate (R00768, EC 2.6.1.16). Catalysed by glutamine---fructose-6-phosphate transaminase (isomerizing): glmS (ABWI01_10850).
2) D-Glucosamine 6-phosphate <=> alpha-D-Glucosamine 1-phosphate. alpha-D-Glucosamine 1-phosphate <=> D-Glucosamine 6-phosphate (R02060, EC 5.4.2.10). Catalysed by phosphoglucosamine mutase: glmM (ABWI01_10860).
3) alpha-D-Glucosamine 1-phosphate <=> N-Acetyl-alpha-D-glucosamine 1-phosphate. Acetyl-CoA + alpha-D-Glucosamine 1-phosphate <=> CoA + N-Acetyl-alpha-D-glucosamine 1-phosphate (R05332, EC 2.3.1.157). Catalysed by bifunctional UDP-N-acetylglucosamine pyrophosphorylase / glucosamine-1-phosphate N-acetyltransferase: glmU (ABWI01_03765).
4) N-Acetyl-alpha-D-glucosamine 1-phosphate <=> UDP-N-acetyl-alpha-D-glucosamine. UTP + N-Acetyl-alpha-D-glucosamine 1-phosphate <=> Diphosphate + UDP-N-acetyl-alpha-D-glucosamine (R00416, EC 2.7.7.23). Catalysed by bifunctional UDP-N-acetylglucosamine pyrophosphorylase / glucosamine-1-phosphate N-acetyltransferase: glmU.
5) UDP-N-acetyl-alpha-D-glucosamine <=> UDP-N-acetyl-3-(1-carboxyvinyl)-D-glucosamine. Phosphoenolpyruvate + UDP-N-acetyl-alpha-D-glucosamine <=> UDP-N-acetyl-3-(1-carboxyvinyl)-D-glucosamine + Orthophosphate (R00660, EC 2.5.1.7). Catalysed by UDP-N-acetylglucosamine 1-carboxyvinyltransferase: murA (ABWI01_03095).
6) UDP-N-acetyl-3-(1-carboxyvinyl)-D-glucosamine <=> UDP-N-acetylmuramate. UDP-N-acetylmuramate + NAD+ <=> UDP-N-acetyl-3-(1-carboxyvinyl)-D-glucosamine + NADH + H+ (R03191, EC 1.3.1.98). Catalysed by UDP-N-acetylmuramate dehydrogenase: murB (ABWI01_12840). Alternatively: UDP-N-acetylmuramate + NADP+ <=> UDP-N-acetyl-3-(1-carboxyvinyl)-D-glucosamine + NADPH + H+ (R03192, EC 1.3.1.98). Catalysed by UDP-N-acetylmuramate dehydrogenase: murB.

Tryptophan biosynthesis, chorismate => tryptophan (module M00023, complete in this genome):
1) Chorismate <=> Anthranilate. Chorismate + Ammonia <=> Anthranilate + Pyruvate + H2O (R00985, EC 4.1.3.27). Catalysed by anthranilate synthase component I: trpE (ABWI01_01020); anthranilate synthase component II: ABWI01_01010. Alternatively: Chorismate + L-Glutamine <=> Anthranilate + Pyruvate + L-Glutamate (R00986, EC 4.1.3.27). Catalysed by anthranilate synthase component I: trpE; anthranilate synthase component II: ABWI01_01010.
2) Anthranilate <=> N-(5-Phospho-D-ribosyl)anthranilate. N-(5-Phospho-D-ribosyl)anthranilate + Diphosphate <=> Anthranilate + 5-Phospho-alpha-D-ribose 1-diphosphate (R01073, EC 2.4.2.18). Catalysed by anthranilate phosphoribosyltransferase: trpD (ABWI01_01005).
3) N-(5-Phospho-D-ribosyl)anthranilate <=> 1-(2-Carboxyphenylamino)-1-deoxy-D-ribulose 5-phosphate (R03509, EC 5.3.1.24). Catalysed by phosphoribosylanthranilate isomerase: ABWI01_08065.
4) 1-(2-Carboxyphenylamino)-1-deoxy-D-ribulose 5-phosphate <=> Indoleglycerol phosphate. 1-(2-Carboxyphenylamino)-1-deoxy-D-ribulose 5-phosphate <=> Indoleglycerol phosphate + CO2 + H2O (R03508, EC 4.1.1.48). Catalysed by indole-3-glycerol phosphate synthase: trpC (ABWI01_01000).
5) Indoleglycerol phosphate <=> L-Tryptophan. L-Serine + Indoleglycerol phosphate <=> L-Tryptophan + D-Glyceraldehyde 3-phosphate + H2O (R02722, EC 4.2.1.20). Catalysed by tryptophan synthase alpha chain: trpA (ABWI01_08075); tryptophan synthase beta chain: trpB (ABWI01_08070).

Glyoxylate cycle (module M00012, complete in this genome):
1) Acetyl-CoA + Oxaloacetate <=> Citrate. Reaction R00351 (gltA), as in step 1 of module M00009.
2) Citrate <=> cis-Aconitate. Reaction R01325 (acnA), as in step 2 of module M00009.
3) cis-Aconitate <=> Isocitrate. Reaction R01900 (acnA), as in step 2 of module M00009.
4) Isocitrate <=> Glyoxylate. Isocitrate <=> Succinate + Glyoxylate (R00479, EC 4.1.3.1). Catalysed by isocitrate/methylisocitrate lyase: aceA (ABWI01_03175).
5) Acetyl-CoA + Glyoxylate <=> (S)-Malate. (S)-Malate + CoA <=> Acetyl-CoA + H2O + Glyoxylate (R00472, EC 2.3.3.9). Catalysed by malate synthase: aceB (ABWI01_03185).
6) (S)-Malate <=> Oxaloacetate. Reaction R00342 (mdh), as in step 10 of module M00009.

Pyrimidine deoxyribonucleotide biosynthesis, UDP => dTTP (module M00938, complete in this genome):
1) UDP <=> dUDP. Reaction R02018 (ABWI01_00285, ABWI01_11855, ABWI01_11870), as in step 7 of module M00053.
2) dUDP <=> dUTP. Reaction R02331 (ndk), as in step 8 of module M00053.
3) dUTP <=> dUMP. dUTP + H2O <=> dUMP + Diphosphate (R02100, EC 3.6.1.23). Catalysed by dUTP diphosphatase: dut (ABWI01_09305).
4) dUMP <=> dTMP. dUMP + 5,10-Methylenetetrahydrofolate <=> Dihydrofolate + dTMP (R02101, EC 2.1.1.45). Catalysed by thymidylate synthase: ABWI01_13010.
5) dTMP <=> dTDP. ATP + dTMP <=> ADP + dTDP (R02094, EC 2.7.4.9). Catalysed by dTMP kinase: tmk (ABWI01_01260).
6) dTDP <=> dTTP. ATP + dTDP <=> ADP + dTTP (R02093, EC 2.7.4.6). Catalysed by nucleoside-diphosphate kinase: ndk.

Guanine ribonucleotide biosynthesis, IMP => GDP,GTP (module M00050, complete in this genome):
1) IMP <=> Xanthosine 5'-phosphate. IMP + NAD+ + H2O <=> Xanthosine 5'-phosphate + NADH + H+ (R01130, EC 1.1.1.205). Catalysed by IMP dehydrogenase: guaB (ABWI01_02925).
2) Xanthosine 5'-phosphate <=> GMP. ATP + Xanthosine 5'-phosphate + Ammonia <=> AMP + Diphosphate + GMP (R01230, EC 6.3.5.2). Catalysed by GMP synthase (glutamine-hydrolysing): guaA (ABWI01_02890). Alternatively: ATP + Xanthosine 5'-phosphate + L-Glutamine + H2O <=> AMP + Diphosphate + GMP + L-Glutamate (R01231, EC 6.3.5.2). Catalysed by GMP synthase (glutamine-hydrolysing): guaA.
3) GMP <=> GDP. ATP + GMP <=> ADP + GDP (R00332, EC 2.7.4.8). Catalysed by guanylate kinase: gmk (ABWI01_02690).
4) GDP <=> GTP. ATP + GDP <=> ADP + GTP (R00330, EC 2.7.4.6). Catalysed by nucleoside-diphosphate kinase: ndk.

Pyrimidine ribonucleotide biosynthesis, UMP => UDP/UTP,CDP/CTP (module M00052, complete in this genome):
1) UMP <=> UDP. ATP + UMP <=> ADP + UDP (R00158, EC 2.7.4.22). Catalysed by uridylate kinase: pyrH (ABWI01_00890).
2) UDP <=> UTP. ATP + UDP <=> ADP + UTP (R00156, EC 2.7.4.6). Catalysed by nucleoside-diphosphate kinase: ndk.
3) UTP <=> CTP. ATP + UTP + Ammonia <=> ADP + Orthophosphate + CTP (R00571, EC 6.3.4.2). Catalysed by CTP synthase: ABWI01_01055. Alternatively: ATP + UTP + L-Glutamine + H2O <=> ADP + Orthophosphate + CTP + L-Glutamate (R00573, EC 6.3.4.2). Catalysed by CTP synthase: ABWI01_01055.
4) CTP <=> CDP. ATP + CDP <=> ADP + CTP (R00570, EC 2.7.4.6). Catalysed by nucleoside-diphosphate kinase: ndk.

NAD biosynthesis, aspartate => quinolinate => NAD (module M00115, complete in this genome):
1) L-Aspartate <=> Iminoaspartate. L-Aspartate + Oxygen <=> Iminoaspartate + Hydrogen peroxide (R00481, EC 1.4.3.16). Catalysed by L-aspartate oxidase: ABWI01_04555.
2) Iminoaspartate <=> Quinolinate. Quinolinate + 2 H2O + Orthophosphate <=> Iminoaspartate + Glycerone phosphate (R04292, EC 2.5.1.72). Catalysed by quinolinate synthase: nadA (ABWI01_04550).
3) Quinolinate <=> Nicotinate D-ribonucleotide. Nicotinate D-ribonucleotide + Diphosphate + CO2 <=> Quinolinate + 5-Phospho-alpha-D-ribose 1-diphosphate (R03348, EC 2.4.2.19). Catalysed by nicotinate-nucleotide pyrophosphorylase (carboxylating): nadC (ABWI01_04560).
4) Nicotinate D-ribonucleotide <=> Deamino-NAD+. ATP + Nicotinate D-ribonucleotide <=> Diphosphate + Deamino-NAD+ (R03005, EC 2.7.7.18). Catalysed by nicotinate-nucleotide adenylyltransferase: ABWI01_09995.
5) Deamino-NAD+ <=> NAD+. ATP + Deamino-NAD+ + L-Glutamine + H2O <=> AMP + Diphosphate + NAD+ + L-Glutamate (R00257, EC 6.3.5.1). Catalysed by NAD+ synthase (glutamine-hydrolysing): ABWI01_10805.

Pentose phosphate pathway, non-oxidative phase, fructose-6P => ribose-5P (module M00007, complete in this genome):
1) D-Fructose 6-phosphate + D-Glyceraldehyde 3-phosphate <=> D-Erythrose 4-phosphate + D-Xylulose 5-phosphate (R01067, EC 2.2.1.1). Catalysed by transketolase: tkt (ABWI01_11130).
2) D-Erythrose 4-phosphate + D-Fructose 6-phosphate <=> Sedoheptulose 7-phosphate + D-Glyceraldehyde 3-phosphate. Sedoheptulose 7-phosphate + D-Glyceraldehyde 3-phosphate <=> D-Erythrose 4-phosphate + D-Fructose 6-phosphate (R08575, EC 2.2.1.2). Catalysed by transaldolase: fsa (ABWI01_11065).
3) Sedoheptulose 7-phosphate + D-Glyceraldehyde 3-phosphate <=> D-Ribose 5-phosphate + D-Xylulose 5-phosphate (R01641, EC 2.2.1.1). Catalysed by transketolase: tkt.
4) D-Xylulose 5-phosphate <=> D-Ribulose 5-phosphate. D-Ribulose 5-phosphate <=> D-Xylulose 5-phosphate (R01529, EC 5.1.3.1). Catalysed by ribulose-phosphate 3-epimerase: rpe (ABWI01_07600).
5) D-Ribulose 5-phosphate <=> D-Ribose 5-phosphate. D-Ribose 5-phosphate <=> D-Ribulose 5-phosphate (R01056, EC 5.3.1.6). Catalysed by ribose 5-phosphate isomerase A: rpiA (ABWI01_03755).

Adenine ribonucleotide biosynthesis, IMP => ADP,ATP (module M00049, complete in this genome):
1) IMP <=> N6-(1,2-Dicarboxyethyl)-AMP. GTP + IMP + L-Aspartate <=> GDP + Orthophosphate + N6-(1,2-Dicarboxyethyl)-AMP (R01135, EC 6.3.4.4). Catalysed by adenylosuccinate synthase: ABWI01_11300.
2) N6-(1,2-Dicarboxyethyl)-AMP <=> AMP. N6-(1,2-Dicarboxyethyl)-AMP <=> Fumarate + AMP (R01083, EC 4.3.2.2). Catalysed by adenylosuccinate lyase: purB.
3) AMP <=> ADP. ATP + AMP <=> 2 ADP (R00127, EC 2.7.4.3). Catalysed by adenylate kinase: ABWI01_00120.
4) ADP <=> ATP. ATP + NDP <=> ADP + Nucleoside triphosphate (R00331, EC 2.7.4.6). Catalysed by nucleoside-diphosphate kinase: ndk.

Histidine degradation, histidine => N-formiminoglutamate => glutamate (module M00045, complete in this genome):
1) L-Histidine <=> Urocanate. L-Histidine <=> Urocanate + Ammonia (R01168, EC 4.3.1.3). Catalysed by histidine ammonia-lyase: hutH (ABWI01_07690).
2) Urocanate <=> 4-Imidazolone-5-propanoate. 4-Imidazolone-5-propanoate <=> Urocanate + H2O (R02914, EC 4.2.1.49). Catalysed by urocanate hydratase: hutU (ABWI01_07685).
3) 4-Imidazolone-5-propanoate <=> N-Formimino-L-glutamate. 4-Imidazolone-5-propanoate + H2O <=> N-Formimino-L-glutamate (R02288, EC 3.5.2.7). Catalysed by imidazolonepropionase: hutI (ABWI01_07695).
4) N-Formimino-L-glutamate <=> N-Formyl-L-glutamate. Reaction R02286.
5) N-Formyl-L-glutamate <=> L-Glutamate. Reaction R00525.
- Alternative to steps 4-5: N-Formimino-L-glutamate <=> L-Glutamate. N-Formimino-L-glutamate + H2O <=> L-Glutamate + Formamide (R02285, EC 3.5.3.8). Catalysed by formiminoglutamase: hutG (ABWI01_07680).

Glycine cleavage system (module M00621, complete in this genome):
1) Glycine + Lipoylprotein <=> [Protein]-S8-aminomethyldihydrolipoyllysine + CO2 (R03425, EC 1.4.4.2). Catalysed by glycine cleavage system P protein (glycine dehydrogenase) subunit 1: gcvPA (ABWI01_04755); glycine cleavage system P protein (glycine dehydrogenase) subunit 2: gcvPB (ABWI01_04750).
2) [Protein]-S8-aminomethyldihydrolipoyllysine + Tetrahydrofolate <=> Dihydrolipoylprotein + 5,10-Methylenetetrahydrofolate + Ammonia (R04125, EC 2.1.2.10). Catalysed by glycine cleavage system T protein (aminomethyltransferase): gcvT (ABWI01_04765).
3) Dihydrolipoylprotein <=> Lipoylprotein. Dihydrolipoylprotein + NAD+ <=> Lipoylprotein + NADH + H+ (R03815, EC 1.8.1.4). Catalysed by dihydrolipoyl dehydrogenase: lpdA.
4) From the substrate of step 2: Glycine + Tetrahydrofolate <=> Ammonia + 5,10-Methylenetetrahydrofolate. Glycine + Tetrahydrofolate + NAD+ <=> 5,10-Methylenetetrahydrofolate + Ammonia + CO2 + NADH + H+ (R01221, EC 1.4.1.27). Catalysed by glycine cleavage system P protein (glycine dehydrogenase) subunit 1: gcvPA; glycine cleavage system P protein (glycine dehydrogenase) subunit 2: gcvPB; dihydrolipoyl dehydrogenase: lpdA; glycine cleavage system T protein (aminomethyltransferase): gcvT; glycine cleavage system H protein: gcvH (ABWI01_04760).

Leucine biosynthesis, 2-oxoisovalerate => 2-oxoisocaproate (module M00432, complete in this genome):
1) 3-Methyl-2-oxobutanoic acid + Acetyl-CoA <=> alpha-Isopropylmalate. alpha-Isopropylmalate + CoA <=> Acetyl-CoA + 3-Methyl-2-oxobutanoic acid + H2O (R01213, EC 2.3.3.13). Catalysed by 2-isopropylmalate synthase: ABWI01_10205.
2) alpha-Isopropylmalate => (2R,3S)-3-Isopropylmalate. alpha-Isopropylmalate <=> 2-Isopropylmaleate + H2O (R03968, EC 4.2.1.33). Catalysed by 3-isopropylmalate/(R)-2-methylmalate dehydratase large subunit: leuC (ABWI01_10215); 3-isopropylmalate/(R)-2-methylmalate dehydratase small subunit: leuD (ABWI01_10220). Then: (2R,3S)-3-Isopropylmalate <=> 2-Isopropylmaleate + H2O (R04001, EC 4.2.1.33). Catalysed by 3-isopropylmalate/(R)-2-methylmalate dehydratase large subunit: leuC; 3-isopropylmalate/(R)-2-methylmalate dehydratase small subunit: leuD.
3) (2R,3S)-3-Isopropylmalate <=> 4-Methyl-2-oxopentanoate. (2R,3S)-3-Isopropylmalate + NAD+ <=> (2S)-2-Isopropyl-3-oxosuccinate + NADH + H+ (R04426, EC 1.1.1.85). Catalysed by 3-isopropylmalate dehydrogenase: leuB (ABWI01_10225). Then: 4-Methyl-2-oxopentanoate + CO2 <=> (2S)-2-Isopropyl-3-oxosuccinate (R01652). Non-enzymatic.

Fatty acid biosynthesis, initiation (module M00082, complete in this genome):
1) Acetyl-CoA <=> Malonyl-CoA. ATP + Acetyl-CoA + HCO3- <=> ADP + Orthophosphate + Malonyl-CoA (R00742, EC 6.4.1.2). Catalysed by acetyl-CoA carboxylase, biotin carboxylase subunit: accC (ABWI01_00310); acetyl-CoA carboxylase carboxyl transferase subunit alpha: ABWI01_11715; acetyl-CoA carboxylase carboxyl transferase subunit beta: ABWI01_08080; acetyl-CoA carboxylase biotin carboxyl carrier protein: accB (ABWI01_00315).
2) Malonyl-CoA <=> Malonyl-[acyl-carrier protein]. Malonyl-CoA + Acyl-carrier protein <=> CoA + Malonyl-[acyl-carrier protein] (R01626, EC 2.3.1.39). Catalysed by [acyl-carrier-protein] S-malonyltransferase: fabD (ABWI01_02720).
3) From the substrate of step 1: Acetyl-CoA <=> Acetyl-[acyl-carrier protein]. Reaction R01624.
4) Acetyl-[acyl-carrier protein] + Malonyl-[acyl-carrier protein] <=> Acetoacetyl-[acp]. Reaction R04355 (fabB, fabF), as in step 1 of module M00083.
- Alternative to steps 3-4: Acetyl-CoA + Malonyl-[acyl-carrier protein] <=> Acetoacetyl-[acp]. Acetyl-CoA + Malonyl-[acyl-carrier protein] <=> Acetoacetyl-[acp] + CoA + CO2 (R10707, EC 2.3.1.180). Catalysed by 3-oxoacyl-[acyl-carrier-protein] synthase III: ABWI01_01590.

dTDP-L-Rha biosynthesis, Glc-1P => dTDP-L-Rha (module M00793, complete in this genome):
1) D-Glucose 1-phosphate <=> dTDP-glucose. dTTP + D-Glucose 1-phosphate <=> Diphosphate + dTDP-glucose (R02328, EC 2.7.7.24). Catalysed by glucose-1-phosphate thymidylyltransferase: rfbA (ABWI01_10885).
2) dTDP-glucose <=> dTDP-4-oxo-6-deoxy-D-glucose. dTDP-glucose <=> dTDP-4-oxo-6-deoxy-D-glucose + H2O (R06513, EC 4.2.1.46). Catalysed by dTDP-glucose 4,6-dehydratase: rfbB (ABWI01_10895).
3) dTDP-4-oxo-6-deoxy-D-glucose <=> dTDP-4-dehydro-beta-L-rhamnose (R06514, EC 5.1.3.13). Catalysed by dTDP-4-dehydrorhamnose 3,5-epimerase: rfbC (ABWI01_10900).
4) dTDP-4-dehydro-beta-L-rhamnose <=> dTDP-L-rhamnose. dTDP-L-rhamnose + NADP+ <=> dTDP-4-dehydro-beta-L-rhamnose + NADPH + H+ (R02777, EC 1.1.1.133). Catalysed by dTDP-4-dehydrorhamnose reductase: rfbD (ABWI01_10890).

Lipoic acid biosynthesis, plants and bacteria, octanoyl-ACP => dihydrolipoyl-E2/H (module M00881, complete in this genome):
1) Octanoyl-[acp] <=> [Lipoyl-carrier protein E2]-N6-octanoyl-L-lysine. Octanoyl-[acp] + Lipoyl-carrier protein E2 <=> [Lipoyl-carrier protein E2]-N6-octanoyl-L-lysine + Acyl-carrier protein (R12427, EC 2.3.1.181). Catalysed by lipoyl(octanoyl) transferase: lipB (ABWI01_02515).
2) [Lipoyl-carrier protein E2]-N6-octanoyl-L-lysine <=> Enzyme N6-(dihydrolipoyl)lysine. [Lipoyl-carrier protein E2]-N6-octanoyl-L-lysine + [Fe-S] cluster scaffold protein carrying a [4Fe-4S]2+ cluster + 2 S-Adenosyl-L-methionine + 2 Reduced [2Fe-2S] ferredoxin + 8 H+ <=> Enzyme N6-(dihydrolipoyl)lysine + [Fe-S] cluster scaffold protein + 2 Hydrogen sulfide + 4 Fe2+ + 2 L-Methionine + 2 5'-Deoxyadenosine + 2 Oxidized [2Fe-2S] ferredoxin (R12423, EC 2.8.1.8). Catalysed by lipoyl synthase: lipA (ABWI01_01150).
3) From the substrate of step 1: Octanoyl-[acp] <=> [Glycine cleavage system H]-N6-octanoyl-L-lysine. Octanoyl-[acp] + Glycine cleavage system H <=> [Glycine cleavage system H]-N6-octanoyl-L-lysine + Acyl-carrier protein (R12428, EC 2.3.1.181). Catalysed by lipoyl(octanoyl) transferase: lipB.
4) [Glycine cleavage system H]-N6-octanoyl-L-lysine <=> Dihydrolipoylprotein. [Glycine cleavage system H]-N6-octanoyl-L-lysine + [Fe-S] cluster scaffold protein carrying a [4Fe-4S]2+ cluster + 2 S-Adenosyl-L-methionine + 2 Reduced [2Fe-2S] ferredoxin + 8 H+ <=> Dihydrolipoylprotein + [Fe-S] cluster scaffold protein + 2 Hydrogen sulfide + 4 Fe2+ + 2 L-Methionine + 2 5'-Deoxyadenosine + 2 Oxidized [2Fe-2S] ferredoxin (R12424, EC 2.8.1.8). Catalysed by lipoyl synthase: lipA.

Serine biosynthesis, glycerate-3P => serine (module M00020, complete in this genome):
1) 3-Phospho-D-glycerate <=> 3-Phosphonooxypyruvate. 3-Phospho-D-glycerate + NAD+ <=> 3-Phosphonooxypyruvate + NADH + H+ (R01513, EC 1.1.1.95). Catalysed by D-3-phosphoglycerate dehydrogenase / 2-oxoglutarate reductase: serA (ABWI01_11055).
2) 3-Phosphonooxypyruvate <=> O-Phospho-L-serine. O-Phospho-L-serine + 2-Oxoglutarate <=> 3-Phosphonooxypyruvate + L-Glutamate (R04173, EC 2.6.1.52). Catalysed by phosphoserine aminotransferase: ABWI01_11295.
3) O-Phospho-L-serine <=> L-Serine. O-Phospho-L-serine + H2O <=> L-Serine + Orthophosphate (R00582, EC 3.1.3.3). Catalysed by phosphoserine phosphatase: ABWI01_07270.

Proline biosynthesis, glutamate => proline (module M00015, complete in this genome):
1) L-Glutamate <=> L-Glutamyl 5-phosphate. ATP + L-Glutamate <=> ADP + L-Glutamyl 5-phosphate (R00239, EC 2.7.2.11). Catalysed by glutamate 5-kinase: proB (ABWI01_10000), proB (ABWI01_13915).
2) L-Glutamyl 5-phosphate <=> L-Glutamate 5-semialdehyde. L-Glutamate 5-semialdehyde + Orthophosphate + NADP+ <=> L-Glutamyl 5-phosphate + NADPH + H+ (R03313, EC 1.2.1.41). Catalysed by glutamate-5-semialdehyde dehydrogenase: ABWI01_13905.
3) L-Glutamate 5-semialdehyde <=> (S)-1-Pyrroline-5-carboxylate. L-Glutamate 5-semialdehyde <=> (S)-1-Pyrroline-5-carboxylate + H2O (R03314). Non-enzymatic.
